A KEGG organism pathway
Organism: Salmonella enterica subsp. enterica serovar Dublin (Prokaryotes > Bacteria > Enterobacteria > Salmonella)
Genes are placed on KEGG's reference pathway by orthology. The organism may not use every step.

[Reactions]
  Daidzin => Daidzein. Daidzin + H2O <=> Daidzein + beta-D-Glucose (R13051, EC 3.2.1.21). Catalysed by beta-glucosidase: SeD_A2512.
  Genistin => Genistein. Genistin + H2O <=> Genistein + beta-D-Glucose (R13052, EC 3.2.1.21). Catalysed by beta-glucosidase: SeD_A2512.
  Isoquercitrin => Quercetin. Isoquercitrin + H2O <=> Quercetin + beta-D-Glucose (R13065, EC 3.2.1.21). Catalysed by beta-glucosidase: SeD_A2512.
  Naringenin 7-O-beta-D-glucoside => Naringenin. Naringenin 7-O-beta-D-glucoside + H2O <=> Naringenin + beta-D-Glucose (R13081, EC 3.2.1.21). Catalysed by beta-glucosidase: SeD_A2512.

Name of this pathway: Degradation of flavonoids - Salmonella enterica subsp. enterica serovar Dublin
KEGG pathway sed00946
Class: Metabolism > Biosynthesis of other secondary metabolites
